One subsystem of iCBI665 (TrinhLab/ctherm-gem), a genome-scale metabolic model of an organism or community that the file does not name: 20 reactions and 21 genes.
The model file names no subsystems; reactions are grouped by the subsystem or pathway that their identifiers have in BiGG, VMH, KEGG or MetaCyc, so a group may be only a fragment of its pathway.

reaction | equation | compartment | EC | gene rule | PMID
L Tyrosine tRNATyr ligase AMP forming | ATP + tRNATyr + L Tyrosine -> AMP + H plus + PPi + L Tyrosyl tRNATyr | cytosol_0 | 6.1.1.1 | CLO1313_RS07580_CDS_1 | -
L Alanine tRNAAla ligase AMP forming | L Alanine + ATP + tRNAAla -> L Alanyl tRNA + AMP + H plus + PPi | cytosol_0 | 6.1.1.7 | CLO1313_RS03875_CDS_1 | -
L Arginine tRNAArg ligase AMP forming | L Arginine + ATP + tRNAArg -> AMP + L Arginyl tRNA + H plus + PPi | cytosol_0 | 6.1.1.19 | CLO1313_RS13235_CDS_1 | -
L Asparagine tRNAAsn ligase AMP forming | L Asparagine + ATP + tRNAAsn -> AMP + Asn tRNAAsn + H plus + PPi | cytosol_0 | 6.1.1.22 | CLO1313_RS10955_CDS_1 | -
L Cysteine tRNACys ligase AMP forming | ATP + L Cysteine + tRNACys -> AMP + L Cysteinyl tRNACys + H plus + PPi | cytosol_0 | 6.1.1.15, 6.1.1.16 | CLO1313_RS13835_CDS_1 | -
L Glutamine tRNAGln ligase AMP forming | ATP + L Glutamine + tRNAGln -> AMP + Gln tRNAGln + H plus + PPi | cytosol_0 | 6.1.1.18 | CLO1313_RS06610_CDS_1 | -
glycine tRNAGly ligase AMP forming | ATP + Glycine + tRNAGly -> AMP + Glycyl tRNAGly + H plus + PPi | cytosol_0 | 6.1.1.14 | CLO1313_RS04830_CDS_1 | -
L Histidine tRNAHis ligase AMP forming | ATP + L Histidine + tRNAHis -> AMP + H plus + L Histidyl tRNAHis + PPi | cytosol_0 | 6.1.1.21 | CLO1313_RS04720_CDS_1 | -
L Isoleucine tRNAIle ligase AMP forming | ATP + L Isoleucine + tRNAIle -> AMP + H plus + L Isoleucyl tRNAIle + PPi | cytosol_0 | 6.1.1.5 | CLO1313_RS07255_CDS_1 | -
L Leucine tRNALeu ligase AMP forming | ATP + L Leucine + tRNALeu -> AMP + H plus + L Leucyl tRNA + PPi | cytosol_0 | 6.1.1.4 | CLO1313_RS05200_CDS_1 | -
Lysyl tRNA synthetase | ATP + L Lysine + tRNALys -> AMP + H plus + L Lysine tRNA Lys + PPi | cytosol_0 | 6.1.1.6 | CLO1313_RS02040_CDS_1 | -
L Methionine tRNAMet ligase AMP forming | ATP + L Methionine + tRNAMet -> AMP + H plus + L Methionyl tRNA + PPi | cytosol_0 | 6.1.1.10 | CLO1313_RS13995_CDS_1 | -
L Phenylalanine tRNAAla ligase AMP forming | ATP + L Phenylalanine + tRNAPhe -> AMP + H plus + L Phenylalanyl tRNAPhe + PPi | cytosol_0 | 6.1.1.20 | CLO1313_RS10215_CDS_1 or CLO1313_RS10210_CDS_1 | -
L proline tRNAPro ligase AMP forming | ATP + L Proline + tRNAPro -> AMP + 2 H plus + PPi + L Prolyl tRNAPro | cytosol_0 | 6.1.1.15 | CLO1313_RS02525_CDS_1 | -
L Serine tRNASer ligase AMP forming | ATP + L Serine + tRNASer -> AMP + 2 H plus + PPi + L Seryl tRNASer | cytosol_0 | 6.1.1.11 | CLO1313_RS00060_CDS_1 | -
L Threonine tRNAThr ligase AMP forming | ATP + L Threonine + tRNAThr -> AMP + 2 H plus + PPi + L Threonyl tRNAThr | cytosol_0 | 6.1.1.3 | CLO1313_RS05240_CDS_1 | -
L Tryptophan tRNATrp ligase AMP forming | ATP + tRNATrp + L Tryptophan -> AMP + H plus + PPi + L Tryptophanyl tRNATrp | cytosol_0 | 6.1.1.2 | CLO1313_RS07755_CDS_1 | -
L Valine tRNAVal ligase AMP forming | ATP + tRNAVal + L Valine -> AMP + H plus + PPi + L Valyl tRNAVal | cytosol_0 | 6.1.1.9 | CLO1313_RS09625_CDS_1 | -
L Aspartate tRNAAsp ligase AMP forming | L Aspartate + ATP + tRNAAsp -> AMP + L Aspartyl tRNAAsp + H plus + PPi | cytosol_0 | 6.1.1.12, 6.1.1.23 | CLO1313_RS04725_CDS_1 or CLO1313_RS11720_CDS_1 | -
CustomReaction | ATP + tRNA(SeCys) + L Serine -> AMP + 4 H plus + PPi + L Seryl tRNASec | cytosol_0 | 6.1.1.11 | CLO1313_RS00060_CDS_1 | -

Subsystem: tRNA charging